Reactions with no subsystem in Dermacoccus nishinomiyaensis
Subsystem of Dermacoccus_nishinomiyaensis (opencobra/cobratoolbox), a genome-scale metabolic model of Dermacoccus nishinomiyaensis. It holds 1 reaction.

1. biomass503
   35.5403 H2O + 0.0030965 NADP+ + 0.21909 L-glutamate(1-) + 40.1102 ATP + 0.0030965 2-Demethylmenaquinone 8 + 0.0030965 NAD+ + 0.0030965 acyl carrier protein + 0.0030965 CoA + 0.0030965 FAD + 0.0030965 Thiamine diphosphate + 0.50987 Glycine + 0.13541 GTP + 0.0030965 S-Adenosyl-L-methionine + 0.21909 L-glutamine + 0.0030965 Adenosylcobalamin + 0.20083 L-aspartate(1-) + 0.0030965 Putrescine + 0.0030965 10-Formyltetrahydrofolate + 0.0030965 5,6,7,8-Tetrahydrofolate + 0.42793 L-alanine + 0.079264 L-histidine + 0.37539 L-leucine + 0.21107 L-threonine + 0.076146 L-cysteine + 0.2467 L-argininium(1+) + 0.20083 L-asparagine + 0.1278 L-methionine + 0.0030965 calcium(2+) + 0.0030965 potassium + 0.010648 Phosphatidylglycerol (dioctadecanoyl, n-C18:0) + 0.010648 cardiolipin (tetraoctadecanoyl, n-C18:0) + 0.010648 Phosphatidylglycerol (14-methyl-hexadecanoyl, anteiso-C17) + 0.010648 cardiolipin (14-methyl-hexadecanoyl, anteiso-C17) + 0.010648 Phosphatidylglycerol (15-methyl-hexadecanoyl, iso-C17) + 0.010648 cardiolipin (15-methyl-hexadecanoyl, iso-C17) + 0.084104 CTP + 0.0030965 Co2+ + 0.090832 UTP + 0.17946 L-serine + 0.0030965 Ubiquinone-8 + 0.0030965 Menaquinone 8 + 0.0030965 Cu2+ + 0.28544 L-lysinium(1+) + 0.022119 dCTP + 0.0030965 Fe2+ + 0.0030965 Protoheme + 0.0030965 Fe3+ + 0.0030965 Riboflavin + 0.0099165 dTTP + 0.0099165 dATP + 0.0030965 Reduced glutathione + 0.15452 L-phenylalanine + 0.18435 L-proline + 0.12068 L-tyrosine + 0.025011 core oligosaccharide lipid A + 0.2418 L-isoleucine + 0.047202 L-tryptophan + 0.0030965 5-Methyltetrahydrofolate + 0.0030965 magnesium + 0.0030965 Mn2+ + 0.022119 dGTP + 0.0030965 Pyridoxal 5'-phosphate + 0.025011 Undecaprenyl diphosphate + 0.025011 Peptidoglycan polymer (n subunits) + 0.010648 phosphatidylethanolamine (dioctadecanoyl, n-C18:0) + 0.010648 Phosphatidylethanolamine (14-methyl-hexadecanoyl, anteiso-C17) + 0.010648 Phosphatidylethanolamine (15-methyl-hexadecanoyl, iso-C17) + 0.0030965 sulfate + 0.0030965 Siroheme + 0.0030965 Spermidine + 0.35223 L-valine + 0.0030965 Zinc + DNA replication + Protein biosynthesis + 0.0030965 Chloride + RNA transcription → 40 H+ + 40 ADP + 39.9969 phosphate + 0.48459 Diphosphate + 0.0030965 apoprotein + 0.0030965 Cobinamide + Produced biomass + 0.0030965 5,6-Dimethylbenzimidazole + 0.025011 Peptidoglycan polymer (n-1 subunits)  (cytosol)